Mus musculus (alejandrocs98/masters-thesis): Reactions with no subsystem
Organism: Mus musculus
4 reactions and 2 genes.

1. Generic Human Biomass Reaction (BIOMASS_reaction)
   0.505626 L-Alanine [cytoplasm] + 0.35926 L-Arginine [cytoplasm] + 0.279425 L-Asparagine [cytoplasm] + 0.352607 L-Aspartate [cytoplasm] + 20.7045 ATP [cytoplasm] + 0.020401 Cholesterol [cytoplasm] + 0.011658 Cardiolipin [cytoplasm] + 0.039036 Cytidine-5'-Triphosphate [cytoplasm] + 0.046571 L-Cysteine [cytoplasm] + 0.013183 Deoxyadenosine Triphosphate [nucleus] + 0.009442 Deoxycytidine-5'-Triphosphate [nucleus] + 0.009898 Deoxyguanosine-5'-Triphosphate [nucleus] + 0.013091 Deoxythymidine-5'-Triphosphate [nucleus] + 0.275194 D-Glucose 6-Phosphate [cytoplasm] + 0.325996 L-Glutamine [cytoplasm] + 0.385872 L-Glutamate [cytoplasm] + 0.538891 Glycine [cytoplasm] + 0.036117 GTP [cytoplasm] + 20.6508 H2O [cytoplasm] + 0.126406 L-Histidine [cytoplasm] + 0.286078 L-Isoleucine [cytoplasm] + 0.545544 L-Leucine [cytoplasm] + 0.592114 L-Lysine [cytoplasm] + 0.153018 L-Methionine [cytoplasm] + 0.023315 1-Phosphatidyl-1D-Myo-Inositol [cytoplasm] + 0.154463 Phosphatidylcholine [cytoplasm] + 0.055374 Phosphatidylethanolamine [cytoplasm] + 0.002914 Phosphatidylglycerol [cytoplasm] + 0.259466 L-Phenylalanine [cytoplasm] + 0.412484 L-Proline [cytoplasm] + 0.005829 Phosphatidylserine [cytoplasm] + 0.392525 L-Serine [cytoplasm] + 0.017486 Sphingomyelin [cytoplasm] + 0.31269 L-Threonine [cytoplasm] + 0.013306 L-Tryptophan [cytoplasm] + 0.159671 L-Tyrosine [cytoplasm] + 0.053446 Uridine-5'-TrIphosphate [cytoplasm] + 0.352607 L-Valine [cytoplasm] -> 20.6508 ADP [cytoplasm] + 20.6508 H+ [cytoplasm] + 20.6508 Orthophosphate [cytoplasm]

2. ATP maintenance requirement (ATPM), EC 3.6.1.15, 3.6.1.3, 3.6.1.5, 3.6.1.8, 3.6.3.1, 3.6.3.10, 3.6.3.11, 3.6.3.12, 3.6.3.14, 3.6.3.15, 3.6.3.16, 3.6.3.17, 3.6.3.18, 3.6.3.19, 3.6.3.2, 3.6.3.20, 3.6.3.21, 3.6.3.22, 3.6.3.23, 3.6.3.24, 3.6.3.25, 3.6.3.26, 3.6.3.27, 3.6.3.28, 3.6.3.29, 3.6.3.3, 3.6.3.30, 3.6.3.31, 3.6.3.32, 3.6.3.33, 3.6.3.34, 3.6.3.35, 3.6.3.36, 3.6.3.37, 3.6.3.38, 3.6.3.39, 3.6.3.4, 3.6.3.40, 3.6.3.41, 3.6.3.42, 3.6.3.43, 3.6.3.44, 3.6.3.46, 3.6.3.47, 3.6.3.48, 3.6.3.49, 3.6.3.5, 3.6.3.50, 3.6.3.51, 3.6.3.52, 3.6.3.53, 3.6.3.54, 3.6.3.6, 3.6.3.7, 3.6.3.8, 3.6.3.9, 3.6.4.1, 3.6.4.10, 3.6.4.11, 3.6.4.12, 3.6.4.13, 3.6.4.2, 3.6.4.3, 3.6.4.4, 3.6.4.5, 3.6.4.6, 3.6.4.7, 3.6.4.8, 3.6.4.9
   ATP + H2O -> ADP + H+ + Orthophosphate  (cytoplasm)
   Rhea 13065, 13066; KEGG R00086; MetaNetX MNXR96131

3. R03184 PLUS R00647 (R03184_PLUS_R00647), EC 1.1.3.8
   L-Gulono-1,4-Lactone + Oxygen <-> L-Ascorbate + Hydrogen Peroxide  (cytoplasm)
   Genes: Gulo
   Rhea 32363, 32364; KEGG R10053; MetaNetX MNXR116004

4. R01803 (R00100)
   NADH + 2 Ferricytochrome b5 <-> NAD+ + 2 Ferrocytochrome b5 + H+  (cytoplasm)
   Genes: Cmas